One subsystem of AGORA2 Escherichia coli 99 0678, a genome-scale metabolic model of Escherichia coli 99 0678, version 2.01: 30 reactions and 33 genes.

1. 3-deoxy-D-manno-octulosonic-acid 8-phosphate synthease, reversible, EC 2.5.1.55
   D-Arabinose 5-phosphate + Water + Phosphoenolpyruvate <=> 3-Deoxy-D-manno-octulosonate 8-phosphate + hydrogenphosphate  (cytosol)
   Genes: BD10_RS15340
   MetaNetX MNXR3176

2. 3-deoxy-manno-octulosonate-8-phosphatase, EC 3.1.3.45
   Water + 3-Deoxy-D-manno-octulosonate 8-phosphate => 3-Deoxy-D-manno-2-octulosonate + hydrogenphosphate  (cytosol)
   Genes: BD10_RS04840
   MetaNetX MNXR3175

3. 3-deoxy-manno-octulosonate cytidylyltransferase, EC 2.7.7.38
   CTP + 3-Deoxy-D-manno-2-octulosonate => CMP-3-deoxy-D-manno-octulosonate + Diphosphate  (cytosol)
   Genes: (BD10_RS17585 or WP_000011613.1) or (BD10_RS21470 or BD10_RS14310 or WP_000922446.1 or WP_000890958.1)
   MetaNetX MNXR69298

4. 3-deoxy-D-manno-octulosonic acid transferase, EC 2.4.99.13
   CMP-3-deoxy-D-manno-octulosonate + KDO-lipid IV(A) <=> CMP + proton + KDO(2)-lipid IV(A)  (cytosol)
   MetaNetX MNXR3620

5. Endotoxin Synthesis (lauroyl transferase), EC 2.3.1.-
   Dodecanoyl-ACP (n-C12:0ACP) + KDO(2)-lipid IV(A) => acyl carrier protein + KDO(2)-lipid IV(A) with laurate  (cytosol)
   Genes: BD10_RS08775 or BD10_RS16305 or BD10_RS13570 or BD10_RS12185
   MetaNetX MNXR37169

6. Endotoxin Synthesis (myristoyl transferase), EC 2.3.1.-
   KDO(2)-lipid IV(A) with laurate + Myristoyl-ACP (n-C14:0ACP) => acyl carrier protein + KDO(2)-lipid (A)  (cytosol)
   Genes: WP_000448391.1
   MetaNetX MNXR26675

7. heptosyltransferase I (LPS core synthesis), EC 2.4.1.-
   ADP-L-glycero-D-manno-heptose + KDO(2)-lipid (A) => ADP + proton + heptosyl-kdo2-lipidA  (cytosol)
   Genes: BD10_RS03340
   MetaNetX MNXR2941

8. heptosyltransferase II (LPS core synthesis), EC 2.4.1.-
   ADP-L-glycero-D-manno-heptose + heptosyl-kdo2-lipidA => ADP + proton + heptosyl-heptosyl-kdo2-lipidA  (cytosol)
   Genes: BD10_RS03345
   MetaNetX MNXR2942

9. LPS heptose kinase I (LPS core synthesis), EC 2.7.1.166
   ATP + heptosyl-heptosyl-kdo2-lipidA => ADP + proton + phospho-heptosyl-heptosyl-kdo2-lipidA  (cytosol)
   Genes: BD10_RS03315
   MetaNetX MNXR69227

10. heptosyltransferase III (LPS core synthesis), EC 2.4.1.-
   ADP-L-glycero-D-manno-heptose + phospho-heptosyl-heptosyl-kdo2-lipidA => ADP + proton + heptosyl-phospho-heptosyl-heptosyl-kdo2-lipidA  (cytosol)
   Genes: BD10_RS03305
   MetaNetX MNXR83108

11. LPS heptose kinase II (LPS core synthesis), EC 2.7.1.167
   ATP + heptosyl-phospho-heptosyl-heptosyl-kdo2-lipidA => ADP + proton + phospho-heptosyl-phospho-heptosyl-heptosyl-kdo2-lipidA  (cytosol)
   Genes: BD10_RS0126200
   MetaNetX MNXR69228

12. 3-deoxy-D-manno-octulosonic acid transferase III (LPS core biosynthesis), EC 2.4.99.12
   CMP-3-deoxy-D-manno-octulosonate + phospho-heptosyl-phospho-heptosyl-heptosyl-kdo2-lipidA => CMP + proton + kdo-phospho-heptosyl-phospho-heptosyl-heptosyl-kdo2-lipidA  (cytosol)
   MetaNetX MNXR69478

13. rhamnosyltransferase I (LPS core biosynthesis), EC 2.4.1.-
   dTDP-L-rhamnose + kdo-phospho-heptosyl-phospho-heptosyl-heptosyl-kdo2-lipidA => dTDP + proton + inner core oligosaccharide lipid A (E coli)  (cytosol)
   MetaNetX MNXR94267

14. glucosyltransferase I (LPS core synthesis), EC 2.4.1.-
   inner core oligosaccharide lipid A (E coli) + UDPglucose => glucosyl-inner core oligosaccharide lipid A + proton + UDP  (cytosol)
   Genes: BD10_RS03310
   MetaNetX MNXR94192

15. galactosyltransferase I (LPS core synthesis), EC 2.4.1.-
   glucosyl-inner core oligosaccharide lipid A + UDPglucose => galactosyl-glucosyl-inner core oligosaccharide lipid A + proton + UDP  (cytosol)
   MetaNetX MNXR69104

16. glucosyltransferase II (LPS core synthesis), EC 2.4.1.-
   galactosyl-glucosyl-inner core oligosaccharide lipid A + UDPglucose => glucosyl-galactosyl-glucosyl-inner core oligosaccharide lipid A + proton + UDP  (cytosol)
   Genes: BD10_RS03320
   MetaNetX MNXR69158

17. glucosyltransferase III (LPS core synthesis), EC 2.4.1.-
   glucosyl-galactosyl-glucosyl-inner core oligosaccharide lipid A + UDPglucose => glucosyl-glucosyl-galactosyl-glucosyl-inner core oligosaccharide lipid A + proton + UDP  (cytosol)
   MetaNetX MNXR69159

18. heptosyltransferase IV (LPS core synthesis), EC 2.4.1.56
   ADP-L-glycero-D-manno-heptose + glucosyl-glucosyl-galactosyl-glucosyl-inner core oligosaccharide lipid A => ADP + core oligosaccharide lipid A + proton  (cytosol)
   Genes: BD10_RS03330
   MetaNetX MNXR83109

19. 3-deoxy-D-manno-octulosonic acid transferase, EC 2.4.99.12
   CMP-3-deoxy-D-manno-octulosonate + 2,3,23-Tetrakis(beta-hydroxymyristoyl)-D-glucosaminyl-1,6-beta-D-glucosamine 1,4-bisphosphate => CMP + proton + KDO-lipid IV(A)  (cytosol)
   MetaNetX MNXR3619

20. sedoheptulose 7-phosphate isomerase (reversible), EC 5.3.1.-
   Sedoheptulose 7-phosphate <=> D-Glycero-D-manno-heptose 7-phosphate  (cytosol)
   MetaNetX MNXR19002

21. D-glycero-D-manno-heptose 7-phosphate kinase, EC 2.7.1.167, 2.7.7.70
   ATP + D-Glycero-D-manno-heptose 7-phosphate => ADP + D-Glycero-D-manno-heptose 1,7-bisphosphate + proton  (cytosol)
   MetaNetX MNXR58824

22. D-glycero-D-manno-heptose 1,7-bisphosphate phosphatase, EC 3.1.3.82, 3.1.3.83
   D-Glycero-D-manno-heptose 1,7-bisphosphate + Water => D-Glycero-D-manno-heptose 1-phosphate + hydrogenphosphate  (cytosol)
   Genes: BD10_RS21345 or WP_001302045.1
   MetaNetX MNXR2786

23. D-glycero-D-manno-hepose 1-phosphate adenyltransferase, EC 2.7.1.167, 2.7.7.70
   ATP + D-Glycero-D-manno-heptose 1-phosphate + proton => ADP-D-glycero-D-manno-heptose + Diphosphate  (cytosol)
   MetaNetX MNXR74523

24. ADP-D-glycero-D-manno-heptose epimerase, EC 5.1.3.20
   ADP-D-glycero-D-manno-heptose => ADP-L-glycero-D-manno-heptose  (cytosol)
   Genes: BD10_RS03350 or WP_001301833.1
   MetaNetX MNXR74422

25. dTDP-4-dehydrorhamnose reductase, reversible, EC 1.1.1.133
   dTDP-4-dehydro-6-deoxy-L-mannose(2-) + proton + Nicotinamide adenine dinucleotide phosphate - reduced <=> dTDP-L-rhamnose + Nicotinamide adenine dinucleotide phosphate  (cytosol)
   MetaNetX MNXR69950

26. UDP-3-O-acetylglucosamine deacetylase, EC 3.5.1.108
   Water + UDP-3-O-(3-hydroxytetradecanoyl)-N-acetylglucosamine => Acetate + UDP-3-O-(3-hydroxytetradecanoyl)-D-glucosamine  (cytosol)
   Genes: WP_000595482.1 or BD10_RS21840
   MetaNetX MNXR56025

27. UDP-3-O-(3-hydroxymyristoyl)glucosamine acyltransferase, EC 2.3.1.191
   (R)-3-Hydroxytetradecanoyl-[acyl-carrier protein] + UDP-3-O-(3-hydroxytetradecanoyl)-D-glucosamine => acyl carrier protein + proton + UDP-2,3-bis(3-hydroxytetradecanoyl)glucosamine  (cytosol)
   Genes: BD10_RS21450
   MetaNetX MNXR38093

28. Lipid A disaccaride synthase, EC 2.4.1.182
   2,3-Bis(3-hydroxytetradecanoyl)-beta-D-glucosaminyl 1-phosphate + UDP-2,3-bis(3-hydroxytetradecanoyl)glucosamine => proton + Lipid A Disaccharide + UDP  (cytosol)
   Genes: WP_000139661.1 or BD10_RS21435
   MetaNetX MNXR55674

29. Tetraacyldisaccharide 4kinase, EC 2.7.1.130
   ATP + Lipid A Disaccharide => ADP + proton + 2,3,23-Tetrakis(beta-hydroxymyristoyl)-D-glucosaminyl-1,6-beta-D-glucosamine 1,4-bisphosphate  (cytosol)
   Genes: BD10_RS17600 or WP_000570541.1
   MetaNetX MNXR5010

30. UDP-sugar hydrolase, EC 3.6.1.45
   Water + UDP-2,3-bis(3-hydroxytetradecanoyl)glucosamine => 2 proton + 2,3-Bis(3-hydroxytetradecanoyl)-beta-D-glucosaminyl 1-phosphate + UMP  (cytosol)
   Genes: BD10_RS19560
   MetaNetX MNXR5314

Subsystem: Lipopolysaccharide biosynthesis